M_barkeri_iAF692 (ankueken/network_reduction_by_balanced_complexes): Cell Envelope Biosynthesis
Organism: an organism or community that the file does not name
7 reactions.
The model file names no subsystems; reactions are grouped by the subsystem or pathway that their identifiers have in BiGG, VMH, KEGG or MetaCyc, so a group may be only a fragment of its pathway.

1. UTP-glucose-1-phosphate uridylyltransferase (irreversible) (GALUi), EC 2.7.7.64, 2.7.7.9
   D-Glucose 1-phosphate + H+ + UTP C9H11N2O15P3 → Diphosphate + UDPglucose  (cytosol)

2. Glutamine-fructose-6-phosphate transaminase (GF6PTA), EC 2.6.1.16
   D-Fructose 6-phosphate + L-Glutamine → D-Glucosamine 6-phosphate + L-Glutamate  (cytosol)

3. Phosphoglucosamine mutase (PGAMT_b), EC 5.4.2.10
   D-Glucosamine 6-phosphate → D-Glucosamine 1-phosphate  (cytosol)

4. Glucosamine-1-phosphate N-acetyltransferase (G1PACT), EC 2.3.1.157, 2.3.1.4
   Acetyl-CoA + D-Glucosamine 1-phosphate → N-Acetyl-D-glucosamine 1-phosphate + CoA + H+  (cytosol)

5. UDP-N-acetylglucosamine diphosphorylase (UAGDP), EC 2.7.7.23
   N-Acetyl-D-glucosamine 1-phosphate + H+ + UTP C9H11N2O15P3 → Diphosphate + UDP-N-acetyl-D-glucosamine  (cytosol)

6. Phosphoglucosamine mutase (PGAMT_f), EC 5.4.2.10
   D-Glucosamine 1-phosphate → D-Glucosamine 6-phosphate  (cytosol)

7. Myo-inositol 1-phosphatase (MI1PP), EC 3.1.3.25
   H2O + 1D-myo-Inositol 1-phosphate → Myo-Inositol + Phosphate  (cytosol)